AGORA2 Helicobacter pylori Hp M5: Reactions with no subsystem
Organism: Helicobacter pylori Hp M5
1 reaction.

reaction | equation | compartment | EC | gene rule | PMID
bio1 | 0.0030965 10-Formyltetrahydrofolate + 0.0030965 2-Demethylmenaquinone 8 + 0.0030965 5-Methyltetrahydrofolate + 0.0030965 acyl carrier protein + 0.025011 Peptidoglycan polymer (n subunits) + 0.0030965 Adenosylcobalamin + 0.42793 L-alanine + 0.0030965 S-Adenosyl-L-methionine + 0.2467 L-arginine + 0.20083 L-asparagine + 0.20083 L-aspartate + 40.1102 ATP + 0.0030965 calcium(2+) + 0.0030965 Chloride + 0.010648 cardiolipin (tetraoctadecanoyl, n-C18:0) + 0.010648 cardiolipin (14-methyl-hexadecanoyl, anteiso-C17) + 0.010648 cardiolipin (15-methyl-hexadecanoyl, iso-C17) + 0.0030965 CoA + 0.0030965 Co2+ + 0.025011 core oligosaccharide lipid A + 0.084104 CTP + 0.0030965 Cu2+ + 0.076147 L-cysteine + 0.019483 dATP + 0.012562 dCTP + 0.012562 dGTP + DNA replication + 0.02504 dTDP-L-rhamnose + 0.019483 dTTP + 0.0030965 FAD + 0.0030965 Fe2+ + 0.0030965 Fe3+ + 0.21909 L-glutamine + 0.21909 L-glutamate + 0.50987 Glycine + 0.0030965 Reduced glutathione + 0.13541 GTP + 35.5403 H2O + 0.079264 L-histidine + 0.2418 L-isoleucine + 0.0030965 potassium + 0.02504 KDO(2)-lipid IV(A) with laurate + 0.37539 L-leucine + 0.28544 L-lysine + 0.1278 L-methionine + 0.0030965 magnesium + 0.0030965 Mn2+ + 0.0030965 Menaquinone 8 + 0.0030965 NAD+ + 0.0030965 NADP+ + 0.010648 phosphatidylethanolamine (dioctadecanoyl, n-C18:0) + 0.010648 Phosphatidylethanolamine (14-methyl-hexadecanoyl, anteiso-C17) + 0.010648 Phosphatidylethanolamine (15-methyl-hexadecanoyl, iso-C17) + 0.010648 Phosphatidylglycerol (dioctadecanoyl, n-C18:0) + 0.010648 Phosphatidylglycerol (14-methyl-hexadecanoyl, anteiso-C17) + 0.010648 Phosphatidylglycerol (15-methyl-hexadecanoyl, iso-C17) + 0.15452 L-phenylalanine + 0.0030965 Protoheme + 0.18435 L-proline + Protein biosynthesis + 0.0030965 Putrescine + 0.0030965 Pyridoxal 5-phosphate + 0.0030965 Ubiquinone-8 + 0.0030965 Riboflavin + RNA transcription + 0.17946 L-serine + 0.0030965 Siroheme + 0.0030965 sulfate + 0.0030965 Spermidine + 0.0030965 5,6,7,8-Tetrahydrofolate + 0.0030965 Thiamine diphosphate + 0.21107 L-threonine + 0.047202 L-tryptophan + 0.12068 L-tyrosine + 0.025011 Undecaprenyl diphosphate + 0.090832 UTP + 0.35223 L-valine + 0.0030965 Zinc => 0.025011 Peptidoglycan polymer (n-1 subunits) + 40 ADP + 0.0030965 apoprotein + Produced biomass + 0.0030965 Cobinamide + 0.0030965 5,6-Dimethylbenzimidazole + 40 H+ + 39.9969 phosphate + 0.48461 Diphosphate | cytoplasm | - | - | -